AGORA 1.03 Ruminococcus gauvreauii DSM 19829: Propanoate metabolism
Organism: Ruminococcus gauvreauii DSM 19829
9 reactions and 16 genes.

1. 2-Hydroxybutyrate:NAD+ Oxidoreductase (2HBO), EC 1.1.1.27
   2-Hydroxybutyrate + NAD+ <-> 2-Oxobutanoate + H+ + NADH  (cytosol)
   Genes: g.207264.CDS.2998

2. 2-Oxobutanoate formate lyase (OBTFL), EC 2.3.1, 2.3.1.54
   2-Oxobutanoate + CoA -> Formate + Propanoyl-CoA  (cytosol)
   Genes: g.207264.CDS.2747 or g.207264.CDS.2510 or g.207264.CDS.2242 or g.207264.CDS.2300 or g.207264.CDS.1569

3. Phosphate acetyltransferase (PTA2), EC 2.3.1.222, 2.3.1.8
   phosphate + Propanoyl-CoA -> CoA + Propanoyl phosphate  (cytosol)
   Genes: g.207264.CDS.1172

4. Propionate kinase (PPAKr), EC 2.7.2.15
   ADP + Propanoyl phosphate <-> ATP + propionate  (cytosol)
   Genes: g.207264.CDS.2796

5. S 2 Methyl 3 oxopropanoyl CoA pyruvate carboxyltransferase (PYRCT)
   (S)-methylmalonyl-CoA(5-) + pyruvate <-> Oxaloacetate + Propanoyl-CoA  (cytosol)
   Genes: g.207264.CDS.2471

6. Malonyl CoA pyruvate carboxytransferase (MALCOAPYRCT)
   Malonyl-CoA + pyruvate <-> Acetyl-CoA + Oxaloacetate  (cytosol)
   Genes: g.207264.CDS.2471

7. Acetoacetyl Coenzyme A:Acetate Coa-Transferase (AACOAT), EC 6.2.1.16
   acetoacetate + ATP + CoA -> Acetoacetyl-CoA + AMP + Diphosphate  (cytosol)
   Genes: (g.207264.CDS.1754 or g.207264.CDS.587 or g.207264.CDS.3543 or g.207264.CDS.2971 or g.207264.CDS.699) and unknown gene

8. (S)-Methylmalonyl-CoA hydrolase (MMCOAH)
   H2O + (S)-methylmalonyl-CoA(5-) -> Methylmalonate + CoA + H+  (cytosol)
   Genes: g.207264.CDS.3454

9. 3-Oxopropanoate:NADP+ oxidoreductase (decarboxylating, CoA-acetylating) (MMSAD5)
   CoA + 3-oxopropanoate + NADP+ <-> H+ + Malonyl-CoA + NADPH  (cytosol)
   Genes: g.207264.CDS.3842